Organism: Mus musculus
Category: Metabolic

Summary
A triglyceride (TG, triacylglycerol, TAG, or triacylglyceride) is an ester derived from glycerol and three fatty acids. Triglycerides are the main constituents of body fat in humans and other animals, as well as vegetable fat. They are also present in the blood to enable the bidirectional transference of adipose fat and blood glucose from the liver, and are a major component of human skin oils (Wikipedia). De novo biosynthesis of triglycerides is also known as the phosphatidic acid pathway, and it is mainly associated with the liver and adipose tissue. All membrane-localized enzymes are coloured dark green in the image. First, dihydroxyacetone phosphate (or glycerone phosphate) from glycolysis is used by the cytosolic enzyme glycerol-3-phosphate dehydrogenase [NAD(+)] to synthesize sn-glycerol 3-phosphate. Second, the mitochondrial outer membrane enzyme glycerol-3-phosphate acyltransferase esterifies an acyl-group to the sn-1 position of sn-glycerol 3-phosphate to form 1-acyl-sn-glycerol 3-phosphate (lysophosphatidic acid or LPA). The next three steps are localized to the endoplasmic reticulum membrane. The enzyme 1-acyl-sn-glycerol-3-phosphate acyltransferase converts LPA into phosphatidic acid (1,2-diacyl-sn-glycerol 3-phosphate) by esterifying an acyl-group to the sn-2 position of the glycerol backbone. Next, magnesium-dependent phosphatidate phosphatase catalyzes the conversion of phosphatidic acid into diacylglycerol. Last, the enzyme diacylglycerol O-acyltransferase synthesizes triacylglycerol from diacylglycerol and a fatty acyl-CoA.

Proteins
Diacylglycerol O-acyltransferase 1 (Dgat1, Q9Z2A7); Glycerol-3-phosphate acyltransferase 1, mitochondrial (Gpam, Q61586); Phosphatidate phosphatase LPIN1 (Lpin1, Q91ZP3); 1-acyl-sn-glycerol-3-phosphate acyltransferase beta (Agpat2, Q8K3K7); Glycerol-3-phosphate dehydrogenase [NAD(+)], cytoplasmic (Gpd1, P13707)

Metabolites
Coenzyme A; DG(14:0/18:1(11Z)/0:0); Dihydroxyacetone phosphate; Eicosanoyl-CoA; Glycerol 3-phosphate; Hydrogen Ion; LPA(14:0/0:0); NAD; NADH; PA(14:0/18:1(11Z)); Phosphate; TG(14:0/18:1(11Z)/20:0); Tetradecanoyl-CoA; Water; cis-Vaccenoyl-CoA

Reactions
1. NADH + Dihydroxyacetone phosphate + Hydrogen Ion => NAD + Glycerol 3-phosphate; catalysed by Glycerol-3-phosphate dehydrogenase [NAD(+)], cytoplasmic (Gpd1)
2. Tetradecanoyl-CoA + Glycerol 3-phosphate => Coenzyme A + LPA(14:0/0:0); catalysed by Glycerol-3-phosphate acyltransferase 1, mitochondrial (Gpam)
3. Transport: LPA(14:0/0:0) [Mitochondrial Outer Membrane] => LPA(14:0/0:0) [Endoplasmic Reticulum Membrane]
4. LPA(14:0/0:0) + cis-Vaccenoyl-CoA => Coenzyme A + PA(14:0/18:1(11Z)); catalysed by 1-acyl-sn-glycerol-3-phosphate acyltransferase beta (Agpat2)
5. Water + PA(14:0/18:1(11Z)) => DG(14:0/18:1(11Z)/0:0) + Phosphate; catalysed by Phosphatidate phosphatase LPIN1 (Lpin1)
6. Eicosanoyl-CoA + DG(14:0/18:1(11Z)/0:0) => Coenzyme A + TG(14:0/18:1(11Z)/20:0); catalysed by Diacylglycerol O-acyltransferase 1 (Dgat1)

Linked pathways
Glycolysis via Dihydroxyacetone phosphate

Pathway: De Novo Triacylglycerol Biosynthesis TG(14:0/18:1(11Z)/20:0) (SMP0064066, PW065076)